One subsystem of RA2 (SystemsBioinformatics/pub-data), a genome-scale metabolic model of Pseudomonas putida KT2440: 8 reactions and 16 genes.

1. L-Arabinono-1,4-lactone lactonohydrolase, EC 3.1.1.15
   H2O + L-Arabinono-1,4-lactone ⇌ L-Arabinonate  (system)
   Genes: PP_1170 or PP_3180

2. D-Glucuronolactone:NAD+ oxidoreductase, EC 1.2.1.3
   2 H2O + NAD+ + D-Glucuronolactone ⇌ NADH + H+ + D-Glucarate  (system)
   Genes: PP_2487 or PP_3646 or PP_1948 or PP_0708 or PP_5372 or PP_2694 or PP_5120 or PP_5258

3. D-Glucarate hydro-lyase, EC 4.2.1.40
   D-Glucarate ⇌ H2O + 5-Dehydro-4-deoxy-D-glucarate  (system)
   Genes: PP_4757

4. 5-Dehydro-4-deoxy-D-glucarate hydro-lyase (decarboxylating), EC 4.2.1.41
   5-Dehydro-4-deoxy-D-glucarate ⇌ H2O + CO2 + 2,5-Dioxopentanoate  (system)
   Genes: PP_3599

5. galactarate hydro-lyase (5-dehydro-4-deoxy-D-glucarate-forming), EC 4.2.1.42
   D-Galactarate ⇌ H2O + 5-Dehydro-4-deoxy-D-glucarate  (system)
   Genes: PP_2834 or PP_3601

6. D-glucarate hydro-lyase, EC 4.2.1.40
   D-Glucarate ⇌ H2O + 2-Dehydro-3-deoxy-D-glucarate  (system)
   Genes: PP_4757

7. beta-L-galactose-1-phosphate phosphohydrolase, EC 3.1.3.93
   H2O + beta-L-Galactose 1-phosphate ⇌ Orthophosphate + L-Galactose  (system)
   Genes: PP_3157

8. D-galacturonate:NAD+ 1-oxidoreductase, EC 1.1.1.203
   NAD+ + D-Galacturonate → NADH + H+ + D-Galactaro-1,5-lactone  (system)
   Genes: PP_1171

Genes: PP_3599, PP_1170, PP_3180, PP_4757, PP_2487, PP_3646, PP_1948, PP_0708, PP_5372, PP_2694, PP_5120, PP_5258, PP_2834, PP_3601, PP_3157, PP_1171

Subsystem: Ascorbate and aldarate metabolism